2-Oxocarboxylic acid metabolism - Mycoplasmopsis columbina
KEGG pathway mcom01210
Organism: Mycoplasmopsis columbina (Prokaryotes > Bacteria > Mycoplasmatota > Mycoplasmopsis)
The steps and any description are KEGG's general ones. This genome's genes are matched to them by orthology.
Only part of this genome's gene assignments is listed here.
Class: Pathway map

Reactions
* 2-Oxoglutarate => Succinyl-CoA. 2-Oxoglutarate + CoA + NAD+ <=> Succinyl-CoA + CO2 + NADH + H+ (R08549, EC 1.2.1.105). Catalysed by dihydrolipoyl dehydrogenase: pdhD (NCTC10178_00487).
* 2-Oxoadipate => Glutaryl-CoA. 2-Oxoadipate + CoA + NAD+ <=> Glutaryl-CoA + CO2 + NADH + H+ (R01933, EC 1.2.1.-). Catalysed by dihydrolipoyl dehydrogenase: pdhD.
* Pyruvate => Acetyl-CoA. Pyruvate + CoA + NAD+ <=> Acetyl-CoA + CO2 + NADH + H+ (R00209, EC 1.2.1.104). Catalysed by pyruvate dehydrogenase E1 component subunit alpha: pdhA (NCTC10178_00245); pyruvate dehydrogenase E1 component subunit beta: pdhB (NCTC10178_00244); dihydrolipoyl dehydrogenase: pdhD; pyruvate dehydrogenase E2 component (dihydrolipoyllysine-residue acetyltransferase): pdhC_2 (NCTC10178_00242).
* 3-Methyl-2-oxobutanoic acid => 2-Methylpropanoyl-CoA. 3-Methyl-2-oxobutanoic acid + CoA + NAD+ <=> 2-Methylpropanoyl-CoA + CO2 + NADH + H+ (R01210, EC 1.2.1.25). Catalysed by dihydrolipoyl dehydrogenase: pdhD.
* (S)-3-Methyl-2-oxopentanoic acid => (S)-2-Methylbutanoyl-CoA. (S)-3-Methyl-2-oxopentanoic acid + CoA + NAD+ <=> (S)-2-Methylbutanoyl-CoA + CO2 + NADH + H+ (R03171, EC 1.2.1.25). Catalysed by dihydrolipoyl dehydrogenase: pdhD.
* 4-Methyl-2-oxopentanoate => 3-Methylbutanoyl-CoA. 4-Methyl-2-oxopentanoate + CoA + NAD+ <=> 3-Methylbutanoyl-CoA + CO2 + NADH + H+ (R01651, EC 1.2.1.25). Catalysed by dihydrolipoyl dehydrogenase: pdhD.

Modules complete in this genome
* Pyruvate oxidation, pyruvate => acetyl-CoA (M00307)
